Reactions with no subsystem in Aneurinibacillus aneurinilyticus ATCC 12856
Subsystem of AGORA 1.03 Aneurinibacillus aneurinilyticus ATCC 12856, a genome-scale metabolic model of Aneurinibacillus aneurinilyticus ATCC 12856. It holds 11 reactions and 37 genes.

- ADP [cytosol] + 4 H+ [extracellular space] + phosphate [cytosol] => ATP [cytosol] + H2O [cytosol] + 3 H+ [cytosol]. ATP synthase (four protons for one ATP), encoded by g.216026.CDS.4757 and g.216026.CDS.4904 and g.216026.CDS.4092 and unknown gene and g.216026.CDS.4347 and g.216026.CDS.4292 and g.216026.CDS.4803 and g.216026.CDS.4489 and g.216026.CDS.4608.
- 2 H+ [cytosol] + 0.5 O2 [cytosol] + Ubiquinol-8 [cytosol] => H2O [cytosol] + 2 H+ [extracellular space] + Ubiquinone-8 [cytosol]. cytochrome oxidase bd (ubiquinol-8: 2 protons), encoded by ((g.216026.CDS.2667 or g.216026.CDS.2978 or g.216026.CDS.3126) and (g.216026.CDS.2179 or g.216026.CDS.3661 or g.216026.CDS.2427)) or (g.216026.CDS.3396 and unknown genes and g.216026.CDS.1246 and unknown genes and g.216026.CDS.2884 and unknown gene and g.216026.CDS.2283 and unknown gene).
- 4 H+ [cytosol] + Menaquinol 7 [cytosol] + 0.5 O2 [cytosol] => H2O [cytosol] + 4 H+ [extracellular space] + Menaquinone 7 [cytosol]. menaquinol oxidase (7:2 protons), encoded by g.216026.CDS.2872 and g.216026.CDS.2124 and g.216026.CDS.2994 and g.216026.CDS.2432.
- Hydrogen [cytosol] + 2 H+ [cytosol] + Ubiquinone-8 [cytosol] => 2 H+ [extracellular space] + Ubiquinol-8 [cytosol]. hydrogenase (ubiquinone-8: 2 protons), encoded by unknown genes and g.216026.CDS.141 and (g.216026.CDS.3661 or g.216026.CDS.2179 or g.216026.CDS.2427) and unknown gene.
- H+ + NADH + Ubiquinone-8 => NAD+ + Ubiquinol-8 in the cytosol. NADH dehydrogenase (ubiquinone-8 ), encoded by g.216026.CDS.3197 or g.216026.CDS.2574.
- 4.5 H+ [cytosol] + NADH [cytosol] + Ubiquinone-8 [cytosol] => 3.5 H+ [extracellular space] + NAD+ [cytosol] + Ubiquinol-8 [cytosol]. NADH dehydrogenase (ubiquinone-8 & 3.5 protons) (EC 1.6.5.3), encoded by g.216026.CDS.4016 and g.216026.CDS.4868 and g.216026.CDS.4312 and g.216026.CDS.4187 and g.216026.CDS.4245 and g.216026.CDS.4381 and unknown genes and g.216026.CDS.4548 and g.216026.CDS.4030 and g.216026.CDS.4413 and g.216026.CDS.4899 and unknown gene and g.216026.CDS.4384.
- 2-Demethylmenaquinone 8 + H+ + NADH => 2-Demethylmenaquinol 8 + NAD+ in the cytosol. NADH dehydrogenase (demethylmenaquinone-8 & 0 protons), encoded by g.216026.CDS.2574 or g.216026.CDS.3197.
- 5 H+ + 3 NADH + Nitrite => 2 H2O + 3 NAD+ + Ammonium in the cytosol. nitrite Reductase (NADH) (EC 1.7.1.15, 1.7.1.4), encoded by unknown genes and g.216026.CDS.1091.
- 2 H+ [cytosol] + Menaquinol 8 [cytosol] + 0.5 O2 [cytosol] => H2O [cytosol] + 2 H+ [extracellular space] + Menaquinone 8 [cytosol]. cytochrome oxidase bd (menaquinol-8: 2 protons), encoded by (g.216026.CDS.2427 or g.216026.CDS.2179 or g.216026.CDS.3661) or g.216026.CDS.1246 or (g.216026.CDS.3126 or g.216026.CDS.2978 or g.216026.CDS.2667) or g.216026.CDS.3396.
- H+ + Menaquinone 8 + NADH => Menaquinol 8 + NAD+ in the cytosol. NADH dehydrogenase (menaquinone-8 & 0 protons), encoded by g.216026.CDS.2574 or g.216026.CDS.3197.
- 0.0079397 10-Formyltetrahydrofolate + 0.0079397 2-Demethylmenaquinone 8 + 0.0079397 5-Methyltetrahydrofolate + 0.0079397 acyl carrier protein + 0.0018061 Peptidoglycan polymer (n subunits) + 0.0079397 Adenosylcobalamin + 0.0018061 Anteisoheptadecanoyllipoteichoic acid (n=24), linked, unsubstituted + 0.0018061 Anteisoheptadecanoyllipoteichoic acid (n=24), linked, N-acetyl-D-glucosamine + 0.0018061 Anteisoheptadecanoyllipoteichoic acid (n=24), linked, D-alanine substituted + 0.0018061 Anteisoheptadecanoyllipoteichoic acid (n=24), linked, glucose substituted + 0.26756 L-alanine + 0.0079397 S-Adenosyl-L-methionine + 0.1934 L-argininium(1+) + 0.14833 L-asparagine + 0.14833 L-aspartate(1-) + 41.2914 ATP + 0.0079397 calcium(2+) + 0.0079397 Chloride + 0.0085871 cardiolipin (tetraoctadecanoyl, n-C18:0) + 0.0085871 cardiolipin (14-methyl-hexadecanoyl, anteiso-C17) + 0.0085871 cardiolipin (15-methyl-hexadecanoyl, iso-C17) + 0.0079397 CoA + 0.0079397 Co2+ + 0.026124 CTP + 0.0079397 Cu2+ + 0.056954 L-cysteine + 0.015253 dATP + 0.011622 dCTP + 0.011622 dGTP + DNA replication + 0.015253 dTTP + 0.0079397 FAD + 0.0079397 Fe2+ + 0.0079397 Fe3+ + 0.26101 L-glutamine + 0.26101 L-glutamate(1-) + 0.40933 Glycine + 0.0018061 glycerol teichoic acid (n=45), linked, unsubstituted + 0.0018061 glycerol teichoic acid (n=45), linked, D-ala substituted + 0.0018061 glycerol teichoic acid (n=45), linked, glucose substituted + 0.0079397 Reduced glutathione + 0.042403 GTP + 41.257 H+ + 0.081948 L-histidine + 0.0018061 Isoheptadecanoyllipoteichoic acid (n=24), linked, unsubstituted + 0.0018061 Isoheptadecanoyllipoteichoic acid (n=24), linked, N-acetyl-D-glucosamine + 0.0018061 Isoheptadecanoyllipoteichoic acid (n=24), linked, D-alanine substituted + 0.0018061 Isoheptadecanoyllipoteichoic acid (n=24), linked, glucose substituted + 0.27043 L-isoleucine + 0.0079397 potassium + 0.34746 L-leucine + 0.3237 L-lysinium(1+) + 0.1135 L-methionine + 0.0079397 magnesium + 0.0079397 Mn2+ + 0.0079397 Menaquinone 8 + 0.0079397 NAD+ + 0.0079397 NADP+ + 0.0085871 phosphatidylethanolamine (dioctadecanoyl, n-C18:0) + 0.0085871 Phosphatidylethanolamine (14-methyl-hexadecanoyl, anteiso-C17) + 0.0085871 Phosphatidylethanolamine (15-methyl-hexadecanoyl, iso-C17) + 0.0085871 Phosphatidylglycerol (dioctadecanoyl, n-C18:0) + 0.0085871 Phosphatidylglycerol (14-methyl-hexadecanoyl, anteiso-C17) + 0.0085871 Phosphatidylglycerol (15-methyl-hexadecanoyl, iso-C17) + 0.17619 L-phenylalanine + 0.0079397 Protoheme + 0.16103 L-proline + Protein biosynthesis + 0.0079397 Putrescine + 0.0079397 Pyridoxal 5-phosphate + 0.0079397 Ubiquinone-8 + 0.0079397 Riboflavin + RNA transcription + 0.21675 L-serine + 0.0079397 Siroheme + 0.0079397 sulfate + 0.0079397 Spermidine + 0.0018061 Stearoyllipoteichoic acid (n=24), linked, unsubstituted + 0.0018061 Stearoyllipoteichoic acid (n=24), linked, N-acetyl-D-glucosamine + 0.0018061 Stearoyllipoteichoic acid (n=24), linked, D-alanine substituted + 0.0018061 Stearoyllipoteichoic acid (n=24), linked, glucose substituted + 0.0018061 minor teichoic acid (acetylgalactosamine glucose phosphate, n=30) + 0.0079397 5,6,7,8-Tetrahydrofolate + 0.0079397 Thiamine diphosphate + 0.18684 L-threonine + 0.054496 L-tryptophan + 0.11104 L-tyrosine + 0.0018061 Undecaprenyl diphosphate + 0.028225 UTP + 0.30772 L-valine + 0.0079397 Zinc => 0.0072242 Peptidoglycan polymer (n-1 subunits) + 41.257 ADP + 0.0079397 apoprotein + Produced biomass + 0.0079397 Cobinamide + 0.0079397 5,6-Dimethylbenzimidazole + 45.354 H2O + 41.2491 phosphate + 0.1849 Diphosphate in the cytosol. biomass162, no gene assigned.

Genes: g.216026.CDS.4757, g.216026.CDS.4904, g.216026.CDS.4092, g.216026.CDS.4347, g.216026.CDS.4292, g.216026.CDS.4803, g.216026.CDS.4489, g.216026.CDS.4608, g.216026.CDS.2667, g.216026.CDS.2978, g.216026.CDS.3126, g.216026.CDS.2179, g.216026.CDS.3661, g.216026.CDS.2427, g.216026.CDS.3396, g.216026.CDS.1246, g.216026.CDS.2884, g.216026.CDS.2283, g.216026.CDS.2872, g.216026.CDS.2124, g.216026.CDS.2994, g.216026.CDS.2432, g.216026.CDS.141, g.216026.CDS.2574, g.216026.CDS.3197, g.216026.CDS.4016, g.216026.CDS.4868, g.216026.CDS.4312, g.216026.CDS.4187, g.216026.CDS.4245, g.216026.CDS.4381, g.216026.CDS.4548, g.216026.CDS.4030, g.216026.CDS.4413, g.216026.CDS.4899, g.216026.CDS.4384, g.216026.CDS.1091